One subsystem of 376_genome (pavan-kumar-s/community_modelling), a genome-scale metabolic model of an organism or community that the file does not name: 3 reactions and 1 gene.

reaction | equation | compartment | EC | gene rule | PMID
rxn04674 | S-Adenosyl-L-methionine + Demethylphylloquinone => H+ + S-Adenosyl-homocysteine + Vitamin K1 | cytosol | 2.1.1.163 | NODE_2_889985_890719 | -
S-adenosylmethione:2-demthylmenaquinole methyltransferase (menaquinone 8) | S-Adenosyl-L-methionine + 2-Demethylmenaquinol 8 => H+ + S-Adenosyl-homocysteine + Menaquinol 8 | cytosol | 2.1.1.163 | NODE_2_889985_890719 | -
RXN-9220 | S-Adenosyl-L-methionine + 2-[(2E,6E,10E,14E,18E)-3,7,11,15,19,23-hexamethyltetracosa-2,6,10,14,18,22-hexaen-1-yl]naphthalene-1,4-diol => H+ + S-Adenosyl-homocysteine + Menaquinol6 | cytosol | 2.1.1.163 | NODE_2_889985_890719 | -

Subsystem: menaquinol-11 biosynthesis